One subsystem of AGORA2 Helicobacter pylori GAM105Ai, a genome-scale metabolic model of Helicobacter pylori GAM105Ai, version 2.01: 10 reactions and 12 genes.
Reactions are grouped by the subsystem they have in other AGORA2 strains.

1. 3-deoxy-D-arabino-heptulosonate 7-phosphate synthetase, EC 4.1.2.15
   D-Erythrose 4-phosphate + Water + Phosphoenolpyruvate => 2-Dehydro-3-deoxy-D-arabino-heptonate 7-phosphate + hydrogenphosphate  (cytoplasm)
   Genes: HMPREF1394_RS03675 and unknown genes

2. 3-dehydroquinate synthase, EC 4.2.3.4
   2-Dehydro-3-deoxy-D-arabino-heptonate 7-phosphate => 3-Dehydroquinate + hydrogenphosphate  (cytoplasm)
   Genes: HMPREF1394_RS07815 or WP_001928178.1

3. 3-dehydroquinate dehydratase, irreversible, EC 4.2.1.10
   3-Dehydroquinate => 3-Dehydroshikimate + Water  (cytoplasm)
   Genes: HMPREF1394_RS07215 or WP_000699284.1

4. shikimate dehydrogenase, EC 1.1.1.25
   3-Dehydroshikimate + proton + Nicotinamide adenine dinucleotide phosphate - reduced <=> Nicotinamide adenine dinucleotide phosphate + Shikimate  (cytoplasm)
   Genes: HMPREF1394_RS04675 or WP_001927445.1

5. shikimate kinase, EC 2.7.1.71
   ATP + Shikimate => ADP + proton + Shikimate 5-phosphate  (cytoplasm)
   Genes: 1159022.3.1426_1.peg

6. 3-phosphoshikimate 1-carboxyvinyltransferase, EC 2.5.1.19
   Phosphoenolpyruvate + Shikimate 5-phosphate <=> 5-O-(1-Carboxyvinyl)-3-phosphoshikimate + hydrogenphosphate  (cytoplasm)
   Genes: 1159022.3.1492_6.peg

7. chorismate synthase, EC 4.2.3.5
   5-O-(1-Carboxyvinyl)-3-phosphoshikimate => chorismate + hydrogenphosphate  (cytoplasm)
   Genes: 1159022.3.991_9.peg

8. chorismate mutase, EC 5.4.99.5
   chorismate => Prephenate  (cytoplasm)
   Genes: 1159022.3.674_10.peg

9. L-arogenate:2-oxoglutarate aminotransferase, EC 2.6.1.57
   L-Arogenate + Oxaloacetate <=> L-aspartate + Prephenate  (cytoplasm)
   Genes: 1159022.3.1002_21.peg

10. Phenylalanine Transaminase, EC 2.6.1.1, 2.6.1.42, 2.6.1.5, 2.6.1.57, 2.6.1.58, 2.6.1.9
   2-Oxoglutarate + L-phenylalanine <=> L-glutamate + keto-phenylpyruvate  (cytoplasm)
   Genes: 1159022.3.1002_21.peg

Genes: 1159022.3.674_10.peg, 1159022.3.991_9.peg, HMPREF1394_RS03675, HMPREF1394_RS07815, WP_001928178.1, HMPREF1394_RS07215, WP_000699284.1, 1159022.3.1002_21.peg, 1159022.3.1492_6.peg, HMPREF1394_RS04675, WP_001927445.1, 1159022.3.1426_1.peg

Subsystem: Phenylalanine metabolism